Pathway: Protein export - Burkholderia pseudomallei TSV202
KEGG pathway but03060
Organism: Burkholderia pseudomallei TSV202 (Prokaryotes > Bacteria > Betaproteobacteria > Burkholderia)
The steps and any description are KEGG's general ones. This genome's genes are matched to them by orthology.
Class: Genetic Information Processing > Folding, sorting and degradation

Genes
- secY (X994_2940): preprotein translocase, SecY subunit [K03076]
- secE (X994_2906): preprotein translocase, SecE subunit [K03073]
- secG (X994_1525): preprotein translocase, SecG subunit [K03075]
- secD (X994_3284): export membrane protein SecD [K03072]
- secF (X994_3283): export membrane protein SecF [K03074]
- yajC (X994_3285): preprotein translocase, YajC subunit [K03210]
- yidC (X994_2586): membrane protein insertase, YidC/Oxa1 family [K03217]
- secA (X994_3133): preprotein translocase, SecA subunit [K03070; EC 7.4.2.8]
- secB (X994_2251): protein-export chaperone SecB [K03071]
- ffh (X994_3155): signal recognition particle protein [K03106; EC 3.6.5.4]
- ftsY (X994_2180): signal recognition particle-docking protein FtsY [K03110]
- tatA (X994_3006): twin arginine-targeting translocase, TatA/E family protein [K03116]
- tatB (X994_3007): twin arginine-targeting protein translocase TatB [K03117]
- tatC (X994_3008): twin arginine-targeting protein translocase TatC [K03118]
- lepB (X994_3): signal peptidase I [K03100; EC 3.4.21.89]
- lspA (X994_1827): signal peptidase II [K03101; EC 3.4.23.36]
